C_symbiosum (DriesClose/Validation-PaRMMoSaHN): phosphopantothenate biosynthesis II
Organism: an organism or community that the file does not name
3 reactions and 1 gene.

reaction | equation | compartment | EC | gene rule | PMID
ATP:pantothenate 4'-phosphotransferase | ATP + Pantetheine -> H+ + ADP + Phosphopantetheine | cytosol | 2.7.1.33 | NOEMGP_05030 | -
ATP:pantothenate 4'-phosphotransferase | ATP + N-Pantothenoylcysteine -> H+ + ADP + (R)-4'-Phosphopantothenoyl-L-cysteine | cytosol | 2.7.1.33 | NOEMGP_05030 | -
ATP:pantothenate 4'-phosphotransferase | ATP + PAN -> H+ + ADP + 4-phosphopantothenate | cytosol | 2.7.1.33 | NOEMGP_05030 | -